Atrazine degradation in Halobacteroides halobius (strain ATCC 35273 / DSM 5150 / MD-1)
Subsystem of Path2Models BMID000000142070, a genome-scale metabolic model of Halobacteroides halobius (strain ATCC 35273 / DSM 5150 / MD-1). It holds 2 reactions and 1 gene.
The model assigns no subsystems; reactions are grouped by the KEGG pathway of their KEGG reaction, so a group may be only a fragment of its pathway. Arrows are two-way because the pipeline did not curate directions.

1. 4-(ethylamino)-2-hydroxy-6-(isopropylamino)-1,3,5-triazine ethylaminohydrolase, EC 3.5.99.3
   H2O + 4-amino-6-chloro-1,3,5-triazin-2-ol ⇌ 2 H(+) + ammelide + Cl(-)  (intracellular)
   Genes: Halha_1046

2. 4-(Ethylamino)-2-hydroxy-6-(isopropylamino)-1,3,5-triazine ethylaminohydrolase, EC 3.5.99.3
   H(+) + 4-ethylamino-6-isopropylamino-1,3,5-triazin-2-ol + H2O ⇌ N-isopropylammelide + ethylamine  (intracellular)
   Genes: Halha_1046